1450520.3 (emmamglass/ProbioticsAndWomensHealth): Fatty Acid Degradation
Organism: Corynebacterium diphtheriae bv. mitis str. ISS 3319
5 reactions and 10 genes.
The model file names no subsystems; reactions are grouped by the subsystem or pathway that their identifiers have in BiGG, VMH, KEGG or MetaCyc, so a group may be only a fragment of its pathway.
Identifiers like cde:CDHC02_2010 are KEGG genes, often of other species, which seem to stand in for this genome's matching genes.

1. primary_alcohol:NAD+ oxidoreductase (rxn05871_c), EC 1.1.1.1, 1.1.1.71
   1-Alcohol + NAD <-> RCHO + NADH + H+  (cytosol)
   Genes: cde:CDHC02_2010 or lys:LBYS11_11750

2. Acetyl-Coa C-Acyltransferase, Putative / 3-Ketoacyl-Coa Thiolase, Putative (rxn31210_c), EC 2.3.1.9
   2 Acetyl-CoA <-> Acetoacetyl-CoA + CoA  (cytosol)
   Genes: coa:DR71_926 or cds:CDC7B_2109 or clw:CLAC_11660

3. Long-Chain-3-Hydroxyacyl-Coa Dehydrogenase (rxn27455_c), EC 1.1.1.211, 1.1.1.35
   (S)-3-Hydroxybutyryl-CoA + NAD <-> NADH + H+ + Acetoacetyl-CoA  (cytosol)
   Genes: cbw:RR42_s3042

4. Butanoyl-CoA:oxygen 2-oxidoreductase (rxn31412_c), EC 1.3.3.6, 1.3.8.1, 1.3.99.-
   FAD + Butyryl-CoA <-> Crotonyl-CoA + FADH2  (cytosol)
   Genes: fnu:FN1424

5. Probable Enoyl-Coa Hydratase/Isomerase (rxn34630_c), EC 4.2.1.-, 4.2.1.17, 4.2.1.55
   Crotonyl-CoA + H2O <-> (S)-3-Hydroxybutyryl-CoA  (cytosol)
   Genes: cds:CDC7B_0805 or cds:CDC7B_0732 or dex:HWD60_13890